Pathway: Pyruvate metabolism - Agarivorans sp. Z349TD_7
KEGG pathway agaz00620
Organism: Agarivorans sp. Z349TD_7 (Prokaryotes > Bacteria > other Gammaproteobacteria > Agarivorans)
Genes are placed on KEGG's reference pathway by orthology. The organism may not use every step.
Only part of this genome's gene assignments is listed here.
Class: Metabolism > Carbohydrate metabolism

[Reactions]
* Enzyme N6-(dihydrolipoyl)lysine <=> Enzyme N6-(lipoyl)lysine. Enzyme N6-(dihydrolipoyl)lysine + NAD+ <=> Enzyme N6-(lipoyl)lysine + NADH + H+ (R07618, EC 1.8.1.4). Catalysed by dihydrolipoyl dehydrogenase: lpdA (ACRRSZ_11560).
* Oxaloacetate <=> (S)-Malate. (S)-Malate + NAD+ <=> Oxaloacetate + NADH + H+ (R00342, EC 1.1.1.37). Catalysed by malate dehydrogenase: mdh (ACRRSZ_11620).
* Phosphoenolpyruvate => Pyruvate. ATP + Pyruvate <=> ADP + Phosphoenolpyruvate (R00200, EC 2.7.1.40). Catalysed by pyruvate kinase: pyk (ACRRSZ_07450), pykF (ACRRSZ_11995).
* Acetyl-CoA + Formate <=> Pyruvate. Acetyl-CoA + Formate <=> CoA + Pyruvate (R00212, EC 2.3.1.54). Catalysed by formate C-acetyltransferase: pflB (ACRRSZ_14555).
* Acetate <=> Acetyl adenylate. ATP + Acetate <=> Diphosphate + Acetyl adenylate (R00316, EC 6.2.1.1). Catalysed by acetyl-CoA synthetase: acs (ACRRSZ_10655).
* Acetyl adenylate <=> Acetyl-CoA. Acetyl adenylate + CoA <=> AMP + Acetyl-CoA (R00236, EC 6.2.1.1). Catalysed by acetyl-CoA synthetase: acs.
* Acetyl-CoA => Malonyl-CoA. ATP + Acetyl-CoA + HCO3- <=> ADP + Orthophosphate + Malonyl-CoA (R00742, EC 6.4.1.2). Catalysed by acetyl-CoA carboxylase, biotin carboxylase subunit: accC (ACRRSZ_10610); acetyl-CoA carboxylase carboxyl transferase subunit beta: accD (ACRRSZ_20385).
* Oxaloacetate <=> Phosphoenolpyruvate. ATP + Oxaloacetate <=> ADP + Phosphoenolpyruvate + CO2 (R00341, EC 4.1.1.49). Catalysed by phosphoenolpyruvate carboxykinase (ATP): pckA (ACRRSZ_09415).
* Phosphoenolpyruvate => Pyruvate. Nucleoside triphosphate + Pyruvate <=> NDP + Phosphoenolpyruvate (R02320, EC 2.7.1.40). Catalysed by pyruvate kinase: pyk, pykF.
* Acetaldehyde <=> Acetyl-CoA. Acetaldehyde + CoA + NAD+ <=> Acetyl-CoA + NADH + H+ (R00228, EC 1.2.1.10). Catalysed by acetaldehyde dehydrogenase / alcohol dehydrogenase: adhE (ACRRSZ_14680).
* Acetaldehyde <=> Acetate. Acetaldehyde + NADP+ + H2O <=> Acetate + NADPH + H+ (R00711, EC 1.2.1.-). Catalysed by aldehyde dehydrogenase: exaC (ACRRSZ_18570).
* Ethanol <=> Acetaldehyde. Ethanol + NAD+ <=> Acetaldehyde + NADH + H+ (R00754, EC 1.1.1.1). Catalysed by acetaldehyde dehydrogenase / alcohol dehydrogenase: adhE.
